Biosynthesis of unsaturated fatty acids - Janthinobacterium sp. 1_2014MBL_MicDiv
KEGG pathway jaz01040
Organism: Janthinobacterium sp. 1_2014MBL_MicDiv (Prokaryotes > Bacteria > Betaproteobacteria > Janthinobacterium)
Derived from the reference map by orthology, which does not show that the pathway is active here.
Class: Metabolism > Lipid metabolism

Reactions
  Palmitoyl-CoA => Hexadecanoic acid. Palmitoyl-CoA + H2O <=> CoA + Hexadecanoic acid (R01274, EC 3.1.2.2, 3.1.2.-). Catalysed by acyl-CoA thioesterase I: YQ44_13115; acyl-CoA thioesterase: YQ44_00295.
  Stearoyl-CoA => Oleoyl-CoA. Stearoyl-CoA + 2 Ferrocytochrome b5 + Oxygen + 2 H+ <=> Oleoyl-CoA + 2 Ferricytochrome b5 + 2 H2O (R02222, EC 1.14.19.1). Catalysed by stearoyl-CoA desaturase (Delta-9 desaturase): YQ44_04105.
  Palmitoyl-CoA => Palmitoleoyl-CoA. Palmitoyl-CoA + 2 Ferrocytochrome b5 + Oxygen + 2 H+ <=> Palmitoleoyl-CoA + 2 Ferricytochrome b5 + 2 H2O (R12173, EC 1.14.19.1). Catalysed by stearoyl-CoA desaturase (Delta-9 desaturase): YQ44_04105.
